Pantothenate and coa biosynthesis in Saccharomyces cerevisiae S288C
Subsystem of Model Exported from COBRA Toolbox (hongzhonglu/yeast_GEM_multi_omics_analysis), a genome-scale metabolic model of Saccharomyces cerevisiae S288C. It holds 9 reactions and 10 genes.

reaction | equation | compartment | EC | gene rule | PMID
r_0019: 2-dehydropantoate 2-reductase | 2-dehydropantoate + H+ + NADPH → (R)-pantoate + NADP(+) | cytoplasm | - | PAN5 [YHR063C] | -
r_0843: pantothenate synthase | (R)-pantoate + ATP + beta-alanine → (R)-pantothenate + AMP + diphosphate + H+ | cytoplasm | - | PAN6 [YIL145C] | -
r_0842: pantothenate kinase | (R)-pantothenate + ATP → (R)-4'-phosphopantothenic acid + ADP + H+ | cytoplasm | - | CAB1 [YDR531W] | -
r_0905: phosphopantothenate-cysteine ligase | (R)-4'-phosphopantothenic acid + CTP + L-cysteine → CMP + diphosphate + H+ + N-[(R)-4-phosphonopantothenoyl]-L-cysteine | cytoplasm | - | CAB2 [YIL083C] | -
r_0906: phosphopantothenoylcysteine decarboxylase | H+ + N-[(R)-4-phosphonopantothenoyl]-L-cysteine → CO2 + pantetheine 4'-phosphate | cytoplasm | - | CAB3 [YKL088W] and SIS2 [YKR072C] and VHS3 [YOR054C] | -
r_0841: pantetheine-phosphate adenylyltransferase | ATP + H+ + pantetheine 4'-phosphate → 3'-dephospho-CoA + diphosphate | cytoplasm | - | CAB4 [YGR277C] | -
r_1736: dephospho-CoA kinase | 3'-dephospho-CoA + ATP → ADP + CoA + H+ | cytoplasm | - | CAB5 [YDR196C] | -
r_0063: 3-methyl-2-oxobutanoate hydroxymethyltransferase | 3-methyl-2-oxobutanoate + 5,10-methylenetetrahydrofolate + H2O → 2-dehydropantoate + THF | cytoplasm | - | ECM31 [YBR176W] | -
r_1997: panthetheine-phosphate adenylyltransferase | ATP + H+ + pantetheine 4'-phosphate → 3'-dephospho-CoA + diphosphate | cytoplasm | - | - | -